AGORA2 Staphylococcus epidermidis NIHLM057: Inositol phosphate metabolism
Organism: Staphylococcus epidermidis NIHLM057
6 reactions and 5 genes.

reaction | equation | compartment | EC | gene rule | PMID
HMR_6568: ATP:1D-Myo-Inositol-1, 3, 4, 6-Tetrakisphosphate 5-Phosphotransferase | ATP + myo-inositol 1,3,4,6-tetrakisphosphate(8-) → ADP + H+ + myo-inositol 1,3,4,5,6-pentakisphosphate(10-) | cytosol | 2.7.1.140 | HMPREF9989_RS00050 or WP_002447344.1 | -
MINOHPPH: myo-Inositol-hexakisphosphate 6-phosphohydrolase | H2O + myo-inositol hexakisphosphate(12-) ⇌ myo-inositol 1,3,4,5,6-pentakisphosphate(10-) + phosphate | cytosol | - | HMPREF9989_RS06935 | -
MI1PP: Myo-Inositol 1-Phosphatase | H2O + 1D-myo-inositol 1-phosphate(2-) → myo-inositol + phosphate | cytosol | 3.1.3.25 | HMPREF9989_RS04180 | -
MI3PP: Myo-Inositol 3-Phosphatase | H2O + 1D-myo-inositol 3-phosphate(2-) → myo-inositol + phosphate | cytosol | 3.1.3.25 | HMPREF9989_RS04180 | -
MI4PP: Myo-Inositol 4-Phosphatase | H2O + 1D-myo-inositol 4-phosphate(2-) → myo-inositol + phosphate | cytosol | 3.1.3.25 | HMPREF9989_RS04180 | -
PMIPPT: ATP:1-phosphatidyl-1D-myo-inositol-4-phosphate 5-phosphotransferase | ATP + 1-phosphatidyl-1D-myo-inositol 4-phosphate(3-) ⇌ ADP + H+ + phosphatidylinositol 4,5-bisphosphate | cytosol | - | WP_002496881.1 | -

Genes: HMPREF9989_RS00050, WP_002447344.1, HMPREF9989_RS04180, HMPREF9989_RS06935, WP_002496881.1